L_lactis_3A (DriesClose/Validation-PaRMMoSaHN): purine deoxyribonucleosides salvage
Organism: an organism or community that the file does not name
17 reactions and 6 genes.

reaction | equation | compartment | EC | gene rule | PMID
ATP:2'-deoxy-5-hydroxymethylcytidine-5'-diphosphate phosphotransferase | ATP + 2'-Deoxy-5-hydroxymethylcytidine-5'-diphosphate <=> ADP + 2'-Deoxy-5-hydroxymethylcytidine-5'-triphosphate | cytosol | 2.7.4.6 | EABAIN_11480 | -
ATP:5-hydroxymethyldeoxycytidylate phosphotransferase | ADP + 2'-Deoxy-5-hydroxymethylcytidine-5'-diphosphate <=> H+ + ATP + 5-Hydroxymethyldeoxycytidylate | cytosol | 2.7.4.13, 2.7.4.12 | EABAIN_10615 | -
ATP:UDP phosphotransferase | ATP + UDP <=> ADP + UTP | cytosol | 2.7.4.6 | EABAIN_11480 | -
ATP:GDP phosphotransferase | ATP + GDP <=> ADP + GTP | cytosol | 2.7.4.6 | EABAIN_11480 | -
ATP:nucleoside-diphosphate phosphotransferase | ATP + NDP <=> ADP + NTP | cytosol | 2.7.4.6 | EABAIN_11480 | -
ATP:CDP phosphotransferase | ATP + CDP <=> ADP + CTP | cytosol | 2.7.4.6 | EABAIN_11480 | -
ATP:IDP phosphotransferase | ATP + IDP <=> ADP + ITP | cytosol | 2.7.4.6 | EABAIN_11480 | -
ATP:dAMP phosphotransferase | H+ + ATP + dAMP <=> ADP + dADP | cytosol | 2.7.4.3 | EABAIN_10615 or EABAIN_11480 | -
ATP:dADP phosphotransferase | ATP + dADP <=> ADP + dATP | cytosol | 2.7.4.6 | EABAIN_11480 | -
ATP:(d)GMP phosphotransferase | H+ + ATP + dGMP <=> ADP + dGDP | cytosol | 2.7.4.8 | EABAIN_10615 | -
ATP:dGDP phosphotransferase | ATP + dGDP <=> ADP + dGTP | cytosol | 2.7.4.6 | EABAIN_11480 | -
ATP:dTMP phosphotransferase | H+ + ATP + dTMP <=> ADP + dTDP | cytosol | 2.7.4.12, 2.7.4.13, 2.7.4.9 | EABAIN_02195 or EABAIN_10615 | -
ATP:dTDP phosphotransferase | ATP + dTDP <=> ADP + TTP | cytosol | 2.7.4.6 | EABAIN_11480 | -
ATP:dCDP phosphotransferase | ATP + dCDP <=> ADP + dCTP | cytosol | 2.7.4.6 | EABAIN_11480 | -
ATP:dUDP phosphotransferase | ATP + dUDP <=> ADP + dUTP | cytosol | 2.7.4.6 | EABAIN_11480 | -
ATP:dIDP phosphotransferase | ATP + dIDP <=> ADP + dITP | cytosol | 2.7.4.6 | EABAIN_11480 | -
ATP:deoxynucleoside 5'-phosphotransferase | ATP + Deoxynucleoside <=> ADP + Deoxynucleoside 5'-phosphate | cytosol | 2.7.1.74, 2.7.1.113, 2.7.1.145 | EABAIN_02450 or EABAIN_06175 or EABAIN_06680 | -